One subsystem of Lactobacillus plantarum strain D13 (Tjmoutinho/Lactobacillus), a genome-scale metabolic model of Lactiplantibacillus plantarum: 8 reactions and 6 genes.
The model file names no subsystems; reactions are grouped by the subsystem or pathway that their identifiers have in BiGG, VMH, KEGG or MetaCyc, so a group may be only a fragment of its pathway.

1. D-ribulose 5-phosphate formate-lyase (L-3,4-dihydroxybutan-2-one 4-phosphate-forming), EC 4.1.99.12
   D-Ribulose5-phosphate => Formate + H+ + 3-4-dihydroxy-2-butanone4-phosphate  (cytosol)
   Genes: 1590_._594_._peg_._2650 and 1590_._594_._peg_._2650

2. 5-amino-6-(D-ribitylamino)uracil butanedionetransferase, EC 2.5.1.78
   4--1-D-Ribitylamino-5-aminouracil + 3-4-dihydroxy-2-butanone4-phosphate <=> 2 H2O + Phosphate + H+ + 6-7-Dimethyl-8--1-D-ribityllumazine  (cytosol)
   Genes: 1590_._594_._peg_._2651

3. 6,7-Dimethyl-8-(1-D-ribityl)lumazine:6,7-dimethyl-8-(1-D-ribityl)lumazine 2,3-butanediyltransferase, EC 2.5.1.9
   H+ + 2 6-7-Dimethyl-8--1-D-ribityllumazine => Riboflavin + 4--1-D-Ribitylamino-5-aminouracil  (cytosol)
   Genes: 1590_._594_._peg_._2649

4. ATP:riboflavin 5'-phosphotransferase, EC 2.7.1.26
   ATP + Riboflavin <=> ADP + FMN + H+  (cytosol)
   Genes: (1590_._594_._peg_._1049 or 1590_._594_._peg_._2540) and (1590_._594_._peg_._1049 or 1590_._594_._peg_._2540)

5. ATP:FMN adenylyltransferase, EC 2.7.7.2
   ATP + FMN => PPi + FAD  (cytosol)
   Genes: (1590_._594_._peg_._1049 or 1590_._594_._peg_._2540) and (1590_._594_._peg_._1049 or 1590_._594_._peg_._2540)

6. GTP 7,8-8,9-dihydrolase (diphosphate-forming), EC 3.5.4.25
   3 H2O + GTP => PPi + Formate + 3 H+ + 2,5-Diamino-6-(5'-phosphoribosylamino)-4-pyrimidineone  (cytosol)
   Genes: 1590_._594_._peg_._2650

7. 2,5-Diamino-6-hydroxy-4-(5-phosphoribosylamino)-pyrimidine 2-aminohydrolase, EC 3.5.4.26
   H2O + H+ + 2,5-Diamino-6-(5'-phosphoribosylamino)-4-pyrimidineone => NH3 + 5-Amino-6--5-phosphoribosylaminouracil  (cytosol)
   Genes: 1590_._594_._peg_._2648 and 1590_._594_._peg_._2648

8. 5-amino-6-(5-phosphoribitylamino)uracil:NADP+ 1'-oxidoreductase, EC 1.1.1.193
   NADP + 5-Amino-6--5-phosphoribitylaminouracil <=> NADPH + H+ + 5-Amino-6--5-phosphoribosylaminouracil  (cytosol)
   Genes: 1590_._594_._peg_._2648 or 1590_._594_._peg_._2648

Genes: 1590_._594_._peg_._2650, 1590_._594_._peg_._1049, 1590_._594_._peg_._2540, 1590_._594_._peg_._2651, 1590_._594_._peg_._2649, 1590_._594_._peg_._2648

Subsystem: Riboflavin metabolism